# Metabolic pathways - Nocardioides euryhalodurans (part 2 of 7)
KEGG pathway noy01100
Organism: Nocardioides euryhalodurans (Prokaryotes > Bacteria > Actinomycetota > Nocardioides)
Genes are placed on KEGG's reference pathway by orthology. The organism may not use every step.

Threonine biosynthesis, aspartate => homoserine => threonine (module M00018, complete in this genome):
(3) L-Aspartate 4-semialdehyde <=> L-Homoserine. L-Homoserine + NAD+ <=> L-Aspartate 4-semialdehyde + NADH + H+ (R01773, EC 1.1.1.3). Catalysed by homoserine dehydrogenase: EXE57_05235. Alternatively: L-Homoserine + NADP+ <=> L-Aspartate 4-semialdehyde + NADPH + H+ (R01775, EC 1.1.1.3). Catalysed by homoserine dehydrogenase: EXE57_05235.
(4) L-Homoserine <=> O-Phospho-L-homoserine. ATP + L-Homoserine <=> ADP + O-Phospho-L-homoserine (R01771, EC 2.7.1.39). Catalysed by homoserine kinase: EXE57_05225.
(5) O-Phospho-L-homoserine <=> L-Threonine. O-Phospho-L-homoserine + H2O <=> L-Threonine + Orthophosphate (R01466, EC 4.2.3.1). Catalysed by threonine synthase: EXE57_05230, EXE57_15180.

Adenine ribonucleotide degradation, AMP => Urate (module M00958, complete in this genome):
(1) AMP <=> IMP. Reaction R00181. No gene is listed for this step.
(2) IMP <=> Inosine. IMP + H2O <=> Inosine + Orthophosphate (R01126, EC 3.1.3.5). Catalysed by 5'-nucleotidase: EXE57_03585; 5'-nucleotidase: EXE57_05280.
(3) From the substrate of step 1: AMP <=> Adenosine. AMP + H2O <=> Adenosine + Orthophosphate (R00183, EC 3.1.3.5). Catalysed by 5'-nucleotidase: EXE57_03585; 5'-nucleotidase: EXE57_05280.
(4) Adenosine <=> Inosine. Adenosine + H2O <=> Inosine + Ammonia (R01560, EC 3.5.4.4). Catalysed by adenosine deaminase: EXE57_07075, EXE57_09175; purine-nucleoside/S-methyl-5'-thioadenosine phosphorylase / adenosine deaminase: pgeF (EXE57_00150).
(5) Inosine <=> Hypoxanthine. Inosine + Orthophosphate <=> Hypoxanthine + alpha-D-Ribose 1-phosphate (R01863, EC 2.4.2.1). Catalysed by purine-nucleoside phosphorylase: EXE57_07005; purine-nucleoside phosphorylase: deoD (EXE57_06120); purine-nucleoside/S-methyl-5'-thioadenosine phosphorylase / adenosine deaminase: pgeF.
(6) Hypoxanthine <=> Xanthine. Hypoxanthine + NAD+ + H2O <=> Xanthine + NADH + H+ (R01768, EC 1.17.1.4). Catalysed by xanthine dehydrogenase small subunit: EXE57_07435; xanthine dehydrogenase large subunit: EXE57_07430.
(7) Xanthine <=> Urate. Xanthine + NAD+ + H2O <=> Urate + NADH + H+ (R02103, EC 1.17.1.4). Catalysed by xanthine dehydrogenase small subunit: EXE57_07435; xanthine dehydrogenase large subunit: EXE57_07430.

Ornithine-ammonia cycle (module M00978, complete in this genome):
(1) Ammonia <=> L-Glutamine. ATP + L-Glutamate + Ammonia <=> ADP + Orthophosphate + L-Glutamine (R00253, EC 6.3.1.2). Catalysed by glutamine synthetase: EXE57_01580, glnA (EXE57_03790), EXE57_04100.
(2) L-Glutamine <=> Carbamoyl phosphate. 2 ATP + L-Glutamine + HCO3- + H2O <=> 2 ADP + Orthophosphate + L-Glutamate + Carbamoyl phosphate (R00575, EC 6.3.5.5). Catalysed by carbamoyl-phosphate synthase large subunit: carB (EXE57_02975); carbamoyl-phosphate synthase small subunit: carA (EXE57_02980).
(3) Carbamoyl phosphate <=> L-Citrulline. Carbamoyl phosphate + L-Ornithine <=> Orthophosphate + L-Citrulline (R01398, EC 2.1.3.3). Catalysed by ornithine carbamoyltransferase: argF (EXE57_02715).
(4) L-Citrulline <=> N-(L-Arginino)succinate. ATP + L-Citrulline + L-Aspartate <=> AMP + Diphosphate + N-(L-Arginino)succinate (R01954, EC 6.3.4.5). Catalysed by argininosuccinate synthase: argG (EXE57_02705).
(5) N-(L-Arginino)succinate <=> L-Arginine. N-(L-Arginino)succinate <=> Fumarate + L-Arginine (R01086, EC 4.3.2.1). Catalysed by argininosuccinate lyase: argH (EXE57_02700).
(6) L-Arginine <=> CO2 + Ammonia. L-Arginine + 2 H2O <=> L-Ornithine + CO2 + 2 Ammonia (R13308, EC 3.5.3.27). Catalysed by arginine dihydrolase: EXE57_13000.

Ornithine biosynthesis, glutamate => ornithine (module M00028, complete in this genome):
(1) L-Glutamate <=> N-Acetyl-L-glutamate. Acetyl-CoA + L-Glutamate <=> CoA + N-Acetyl-L-glutamate (R00259, EC 2.3.1.1). Catalysed by glutamate N-acetyltransferase / amino-acid N-acetyltransferase: argJ (EXE57_02730); N-acetylglutamate synthase: EXE57_16445.
(2) N-Acetyl-L-glutamate <=> N-Acetyl-L-glutamate 5-phosphate. ATP + N-Acetyl-L-glutamate <=> ADP + N-Acetyl-L-glutamate 5-phosphate (R02649, EC 2.7.2.8). Catalysed by acetylglutamate kinase: argB (EXE57_02725).
(3) N-Acetyl-L-glutamate 5-phosphate <=> N-Acetyl-L-glutamate 5-semialdehyde. N-Acetyl-L-glutamate 5-semialdehyde + Orthophosphate + NADP+ <=> N-Acetyl-L-glutamate 5-phosphate + NADPH + H+ (R03443, EC 1.2.1.38). Catalysed by N-acetyl-gamma-glutamyl-phosphate reductase: EXE57_02735.
(4) N-Acetyl-L-glutamate 5-semialdehyde <=> N-Acetylornithine. N-Acetylornithine + 2-Oxoglutarate <=> N-Acetyl-L-glutamate 5-semialdehyde + L-Glutamate (R02283, EC 2.6.1.11). Catalysed by acetylornithine/N-succinyldiaminopimelate aminotransferase: EXE57_02720.
(5) N-Acetylornithine <=> L-Ornithine. N-Acetylornithine + L-Glutamate <=> L-Ornithine + N-Acetyl-L-glutamate (R02282, EC 2.3.1.35). Catalysed by glutamate N-acetyltransferase / amino-acid N-acetyltransferase: argJ.

Guanine ribonucleotide biosynthesis, IMP => GDP,GTP (module M00050, complete in this genome):
(1) IMP <=> Xanthosine 5'-phosphate. IMP + NAD+ + H2O <=> Xanthosine 5'-phosphate + NADH + H+ (R01130, EC 1.1.1.205). Catalysed by IMP dehydrogenase: EXE57_07505, guaB (EXE57_07520).
(2) Xanthosine 5'-phosphate <=> GMP. ATP + Xanthosine 5'-phosphate + Ammonia <=> AMP + Diphosphate + GMP (R01230, EC 6.3.5.2). Catalysed by GMP synthase (glutamine-hydrolysing): EXE57_04095, guaA (EXE57_07470), EXE57_12685. Alternatively: ATP + Xanthosine 5'-phosphate + L-Glutamine + H2O <=> AMP + Diphosphate + GMP + L-Glutamate (R01231, EC 6.3.5.2). Catalysed by GMP synthase (glutamine-hydrolysing): EXE57_04095, guaA, EXE57_12685.
(3) GMP <=> GDP. ATP + GMP <=> ADP + GDP (R00332, EC 2.7.4.8). Catalysed by guanylate kinase: EXE57_02940.
(4) GDP <=> GTP. ATP + GDP <=> ADP + GTP (R00330, EC 2.7.4.6). Catalysed by nucleoside-diphosphate kinase: EXE57_17850.

Pyrimidine ribonucleotide biosynthesis, UMP => UDP/UTP,CDP/CTP (module M00052, complete in this genome):
(1) UMP <=> UDP. ATP + UMP <=> ADP + UDP (R00158, EC 2.7.4.22). Catalysed by uridylate kinase: EXE57_18730.
(2) UDP <=> UTP. ATP + UDP <=> ADP + UTP (R00156, EC 2.7.4.6). Catalysed by nucleoside-diphosphate kinase: EXE57_17850.
(3) UTP <=> CTP. ATP + UTP + Ammonia <=> ADP + Orthophosphate + CTP (R00571, EC 6.3.4.2). Catalysed by CTP synthase: EXE57_02635. Alternatively: ATP + UTP + L-Glutamine + H2O <=> ADP + Orthophosphate + CTP + L-Glutamate (R00573, EC 6.3.4.2). Catalysed by CTP synthase: EXE57_02635.
(4) CTP <=> CDP. ATP + CDP <=> ADP + CTP (R00570, EC 2.7.4.6). Catalysed by nucleoside-diphosphate kinase: EXE57_17850.

NAD biosynthesis, aspartate => quinolinate => NAD (module M00115, complete in this genome):
(1) L-Aspartate <=> Iminoaspartate. L-Aspartate + Oxygen <=> Iminoaspartate + Hydrogen peroxide (R00481, EC 1.4.3.16). Catalysed by L-aspartate oxidase: EXE57_09915.
(2) Iminoaspartate <=> Quinolinate. Quinolinate + 2 H2O + Orthophosphate <=> Iminoaspartate + Glycerone phosphate (R04292, EC 2.5.1.72). Catalysed by quinolinate synthase: nadA (EXE57_19135).
(3) Quinolinate <=> Nicotinate D-ribonucleotide. Nicotinate D-ribonucleotide + Diphosphate + CO2 <=> Quinolinate + 5-Phospho-alpha-D-ribose 1-diphosphate (R03348, EC 2.4.2.19). Catalysed by nicotinate-nucleotide pyrophosphorylase (carboxylating): EXE57_09910.
(4) Nicotinate D-ribonucleotide <=> Deamino-NAD+. ATP + Nicotinate D-ribonucleotide <=> Diphosphate + Deamino-NAD+ (R03005, EC 2.7.7.18). Catalysed by nicotinate-nucleotide adenylyltransferase: EXE57_04835.
(5) Deamino-NAD+ <=> NAD+. ATP + Deamino-NAD+ + L-Glutamine + H2O <=> AMP + Diphosphate + NAD+ + L-Glutamate (R00257, EC 6.3.5.1). Catalysed by NAD+ synthase (glutamine-hydrolysing): EXE57_04155.

Pantothenate biosynthesis, valine/L-aspartate => pantothenate (module M00119, complete in this genome):
(1) L-Valine <=> 3-Methyl-2-oxobutanoic acid. Reaction R01214 (EXE57_03025, EXE57_03305, EXE57_18265), as in step 5 of module M00019.
(2) 3-Methyl-2-oxobutanoic acid <=> 2-Dehydropantoate. 5,10-Methylenetetrahydrofolate + 3-Methyl-2-oxobutanoic acid + H2O <=> Tetrahydrofolate + 2-Dehydropantoate (R01226, EC 2.1.2.11). Catalysed by 3-methyl-2-oxobutanoate hydroxymethyltransferase: panB (EXE57_04180).
(3) 2-Dehydropantoate <=> (R)-Pantoate. (R)-Pantoate + NADP+ <=> 2-Dehydropantoate + NADPH + H+ (R02472, EC 1.1.1.169). Catalysed by 2-dehydropantoate 2-reductase: EXE57_18545.
(4) New starting compound: L-Aspartate <=> beta-Alanine. L-Aspartate <=> beta-Alanine + CO2 (R00489, EC 4.1.1.11, 4.1.1.15). Catalysed by aspartate 1-decarboxylase: EXE57_09930; glutamate decarboxylase: EXE57_10965.
(5) (R)-Pantoate + beta-Alanine <=> Pantothenate. ATP + (R)-Pantoate + beta-Alanine <=> AMP + Diphosphate + Pantothenate (R02473, EC 6.3.2.1). Catalysed by pantoate--beta-alanine ligase: EXE57_09935.

Coenzyme A biosynthesis, pantothenate => CoA (module M00120, complete in this genome):
(1) Pantothenate <=> D-4'-Phosphopantothenate. ATP + Pantothenate <=> ADP + D-4'-Phosphopantothenate (R03018, EC 2.7.1.33). Catalysed by type I pantothenate kinase: EXE57_15860; type III pantothenate kinase: EXE57_09905.
(2) D-4'-Phosphopantothenate <=> (R)-4'-Phosphopantothenoyl-L-cysteine. CTP + D-4'-Phosphopantothenate + L-Cysteine <=> CMP + Diphosphate + (R)-4'-Phosphopantothenoyl-L-cysteine (R04231, EC 6.3.2.5). Catalysed by phosphopantothenoylcysteine decarboxylase / phosphopantothenate---cysteine ligase: coaBC (EXE57_02930).
(3) (R)-4'-Phosphopantothenoyl-L-cysteine <=> Pantetheine 4'-phosphate. (R)-4'-Phosphopantothenoyl-L-cysteine <=> Pantetheine 4'-phosphate + CO2 (R03269, EC 4.1.1.36). Catalysed by phosphopantothenoylcysteine decarboxylase / phosphopantothenate---cysteine ligase: coaBC.
(4) Pantetheine 4'-phosphate <=> Dephospho-CoA. ATP + Pantetheine 4'-phosphate <=> Diphosphate + Dephospho-CoA (R03035, EC 2.7.7.3). Catalysed by pantetheine-phosphate adenylyltransferase: coaD (EXE57_18495).
(5) Dephospho-CoA <=> CoA. ATP + Dephospho-CoA <=> ADP + CoA (R00130, EC 2.7.1.24). Catalysed by dephospho-CoA kinase: EXE57_00455.

Methionine degradation (module M00035, complete in this genome):
(1) L-Methionine <=> S-Adenosyl-L-methionine. Orthophosphate + Diphosphate + S-Adenosyl-L-methionine <=> ATP + L-Methionine + H2O (R00177, EC 2.5.1.6). Catalysed by S-adenosylmethionine synthetase: EXE57_02925.
(2) S-Adenosyl-L-methionine <=> S-Adenosyl-L-homocysteine. S-Adenosyl-L-methionine + DNA cytosine <=> S-Adenosyl-L-homocysteine + 5-Methylcytosine in DNA (R04858, EC 2.1.1.37). Catalysed by DNA (cytosine-5)-methyltransferase 1: EXE57_16815.
(3) S-Adenosyl-L-homocysteine <=> L-Homocysteine. S-Adenosyl-L-homocysteine + H2O <=> Adenosine + L-Homocysteine (R00192, EC 3.13.2.1). Catalysed by adenosylhomocysteinase: EXE57_06500.
(4) L-Serine + L-Homocysteine <=> L-Cystathionine. L-Serine + L-Homocysteine <=> L-Cystathionine + H2O (R01290, EC 4.2.1.22). Catalysed by cystathionine beta-synthase: EXE57_07615.

Adenine ribonucleotide biosynthesis, IMP => ADP,ATP (module M00049, complete in this genome):
(1) IMP <=> N6-(1,2-Dicarboxyethyl)-AMP. GTP + IMP + L-Aspartate <=> GDP + Orthophosphate + N6-(1,2-Dicarboxyethyl)-AMP (R01135, EC 6.3.4.4). Catalysed by adenylosuccinate synthase: EXE57_13915.
(2) N6-(1,2-Dicarboxyethyl)-AMP <=> AMP. N6-(1,2-Dicarboxyethyl)-AMP <=> Fumarate + AMP (R01083, EC 4.3.2.2). Catalysed by adenylosuccinate lyase: EXE57_13950.
(3) AMP <=> ADP. ATP + AMP <=> 2 ADP (R00127, EC 2.7.4.3). Catalysed by adenylate kinase: EXE57_15665.
(4) ADP <=> ATP. ATP + NDP <=> ADP + Nucleoside triphosphate (R00331, EC 2.7.4.6). Catalysed by nucleoside-diphosphate kinase: EXE57_17850.

C1-unit interconversion, prokaryotes (module M00140, complete in this genome):
(1) Tetrahydrofolate <=> 5,10-Methylenetetrahydrofolate. 5,10-Methylenetetrahydrofolate + Glycine + H2O <=> Tetrahydrofolate + L-Serine (R00945, EC 2.1.2.1). Catalysed by glycine hydroxymethyltransferase: EXE57_03390.
(2) 5,10-Methylenetetrahydrofolate <=> 5,10-Methenyltetrahydrofolate. 5,10-Methylenetetrahydrofolate + NADP+ <=> 5,10-Methenyltetrahydrofolate + NADPH (R01220, EC 1.5.1.5). Catalysed by methylenetetrahydrofolate dehydrogenase (NADP+) / methenyltetrahydrofolate cyclohydrolase: EXE57_07290.
(3) 5,10-Methenyltetrahydrofolate <=> 10-Formyltetrahydrofolate. 5,10-Methenyltetrahydrofolate + H2O <=> 10-Formyltetrahydrofolate + H+ (R01655, EC 3.5.4.9). Catalysed by methylenetetrahydrofolate dehydrogenase (NADP+) / methenyltetrahydrofolate cyclohydrolase: EXE57_07290.
(4) 10-Formyltetrahydrofolate <=> Tetrahydrofolate. Tetrahydrofolate + Formate + ATP <=> ADP + Orthophosphate + 10-Formyltetrahydrofolate (R00943, EC 6.3.4.3). Catalysed by formate--tetrahydrofolate ligase: EXE57_07195.

Glycine cleavage system (module M00621, complete in this genome):
(1) Glycine + Lipoylprotein <=> [Protein]-S8-aminomethyldihydrolipoyllysine + CO2 (R03425, EC 1.4.4.2). Catalysed by glycine cleavage system P protein (glycine dehydrogenase): gcvP (EXE57_02330).
(2) [Protein]-S8-aminomethyldihydrolipoyllysine + Tetrahydrofolate <=> Dihydrolipoylprotein + 5,10-Methylenetetrahydrofolate + Ammonia (R04125, EC 2.1.2.10). Catalysed by glycine cleavage system T protein (aminomethyltransferase): gcvT (EXE57_03660), EXE57_09035.
(3) Dihydrolipoylprotein <=> Lipoylprotein. Dihydrolipoylprotein + NAD+ <=> Lipoylprotein + NADH + H+ (R03815, EC 1.8.1.4). Catalysed by dihydrolipoyl dehydrogenase: lpdA.
(4) From the substrate of step 2: Glycine + Tetrahydrofolate <=> Ammonia + 5,10-Methylenetetrahydrofolate. Glycine + Tetrahydrofolate + NAD+ <=> 5,10-Methylenetetrahydrofolate + Ammonia + CO2 + NADH + H+ (R01221, EC 1.4.1.27). Catalysed by glycine cleavage system P protein (glycine dehydrogenase): gcvP; dihydrolipoyl dehydrogenase: lpdA; glycine cleavage system T protein (aminomethyltransferase): gcvT, EXE57_09035; glycine cleavage system H protein: gcvH (EXE57_02355).

Leucine biosynthesis, 2-oxoisovalerate => 2-oxoisocaproate (module M00432, complete in this genome):
(1) 3-Methyl-2-oxobutanoic acid + Acetyl-CoA <=> alpha-Isopropylmalate. alpha-Isopropylmalate + CoA <=> Acetyl-CoA + 3-Methyl-2-oxobutanoic acid + H2O (R01213, EC 2.3.3.13). Catalysed by 2-isopropylmalate synthase: leuA (EXE57_04585), EXE57_18285.
(2) alpha-Isopropylmalate => (2R,3S)-3-Isopropylmalate. alpha-Isopropylmalate <=> 2-Isopropylmaleate + H2O (R03968, EC 4.2.1.33). Catalysed by 3-isopropylmalate/(R)-2-methylmalate dehydratase large subunit: leuC (EXE57_18400); 3-isopropylmalate/(R)-2-methylmalate dehydratase small subunit: leuD (EXE57_18405). Then: (2R,3S)-3-Isopropylmalate <=> 2-Isopropylmaleate + H2O (R04001, EC 4.2.1.33). Catalysed by 3-isopropylmalate/(R)-2-methylmalate dehydratase large subunit: leuC; 3-isopropylmalate/(R)-2-methylmalate dehydratase small subunit: leuD.
(3) (2R,3S)-3-Isopropylmalate <=> 4-Methyl-2-oxopentanoate. (2R,3S)-3-Isopropylmalate + NAD+ <=> (2S)-2-Isopropyl-3-oxosuccinate + NADH + H+ (R04426, EC 1.1.1.85). Catalysed by 3-isopropylmalate dehydrogenase: EXE57_18245. Then: 4-Methyl-2-oxopentanoate + CO2 <=> (2S)-2-Isopropyl-3-oxosuccinate (R01652). Non-enzymatic.

Fatty acid biosynthesis, initiation (module M00082, complete in this genome):
(1) Acetyl-CoA <=> Malonyl-CoA. ATP + Acetyl-CoA + HCO3- <=> ADP + Orthophosphate + Malonyl-CoA (R00742, EC 6.4.1.2). Catalysed by acetyl-CoA carboxylase biotin carboxyl carrier protein: EXE57_11065; acetyl-CoA/propionyl-CoA/long-chain acyl-CoA carboxylase, biotin carboxylase, biotin carboxyl carrier protein: EXE57_06830; acetyl-CoA/propionyl-CoA carboxylase carboxyl transferase subunit: EXE57_04355.
(2) Malonyl-CoA <=> Malonyl-[acyl-carrier protein]. Malonyl-CoA + Acyl-carrier protein <=> CoA + Malonyl-[acyl-carrier protein] (R01626, EC 2.3.1.39). Catalysed by [acyl-carrier-protein] S-malonyltransferase: EXE57_04335.
(3) From the substrate of step 1: Acetyl-CoA <=> Acetyl-[acyl-carrier protein]. Reaction R01624. No gene is listed for this step.
(4) Acetyl-[acyl-carrier protein] + Malonyl-[acyl-carrier protein] <=> Acetoacetyl-[acp]. Acetyl-[acyl-carrier protein] + Malonyl-[acyl-carrier protein] <=> Acetoacetyl-[acp] + CO2 + Acyl-carrier protein (R04355, EC 2.3.1.179). Catalysed by 3-oxoacyl-[acyl-carrier-protein] synthase II: fabF (EXE57_04350).
- Alternative to steps 3-4: Acetyl-CoA + Malonyl-[acyl-carrier protein] <=> Acetoacetyl-[acp]. Acetyl-CoA + Malonyl-[acyl-carrier protein] <=> Acetoacetyl-[acp] + CoA + CO2 (R10707, EC 2.3.1.180). Catalysed by 3-oxoacyl-[acyl-carrier-protein] synthase III: EXE57_04340.

dTDP-L-Rha biosynthesis, Glc-1P => dTDP-L-Rha (module M00793, complete in this genome):
(1) D-Glucose 1-phosphate <=> dTDP-glucose. dTTP + D-Glucose 1-phosphate <=> Diphosphate + dTDP-glucose (R02328, EC 2.7.7.24). Catalysed by glucose-1-phosphate thymidylyltransferase: rfbA (EXE57_14885).
(2) dTDP-glucose <=> dTDP-4-oxo-6-deoxy-D-glucose. dTDP-glucose <=> dTDP-4-oxo-6-deoxy-D-glucose + H2O (R06513, EC 4.2.1.46). Catalysed by dTDP-glucose 4,6-dehydratase: rfbB (EXE57_14880).
(3) dTDP-4-oxo-6-deoxy-D-glucose <=> dTDP-4-dehydro-beta-L-rhamnose (R06514, EC 5.1.3.13). Catalysed by dTDP-4-dehydrorhamnose 3,5-epimerase/reductase: EXE57_14875.
(4) dTDP-4-dehydro-beta-L-rhamnose <=> dTDP-L-rhamnose. dTDP-L-rhamnose + NADP+ <=> dTDP-4-dehydro-beta-L-rhamnose + NADPH + H+ (R02777, EC 1.1.1.133). Catalysed by dTDP-4-dehydrorhamnose 3,5-epimerase/reductase: EXE57_14875.

Lipoic acid biosynthesis, plants and bacteria, octanoyl-ACP => dihydrolipoyl-E2/H (module M00881, complete in this genome):
(1) Octanoyl-[acp] <=> [Lipoyl-carrier protein E2]-N6-octanoyl-L-lysine. Octanoyl-[acp] + Lipoyl-carrier protein E2 <=> [Lipoyl-carrier protein E2]-N6-octanoyl-L-lysine + Acyl-carrier protein (R12427, EC 2.3.1.181). Catalysed by lipoyl(octanoyl) transferase: lipB (EXE57_03710).
(2) [Lipoyl-carrier protein E2]-N6-octanoyl-L-lysine <=> Enzyme N6-(dihydrolipoyl)lysine. [Lipoyl-carrier protein E2]-N6-octanoyl-L-lysine + [Fe-S] cluster scaffold protein carrying a [4Fe-4S]2+ cluster + 2 S-Adenosyl-L-methionine + 2 Reduced [2Fe-2S] ferredoxin + 8 H+ <=> Enzyme N6-(dihydrolipoyl)lysine + [Fe-S] cluster scaffold protein + 2 Hydrogen sulfide + 4 Fe2+ + 2 L-Methionine + 2 5'-Deoxyadenosine + 2 Oxidized [2Fe-2S] ferredoxin (R12423, EC 2.8.1.8). Catalysed by lipoyl synthase: lipA (EXE57_03735).
(3) From the substrate of step 1: Octanoyl-[acp] <=> [Glycine cleavage system H]-N6-octanoyl-L-lysine. Octanoyl-[acp] + Glycine cleavage system H <=> [Glycine cleavage system H]-N6-octanoyl-L-lysine + Acyl-carrier protein (R12428, EC 2.3.1.181). Catalysed by lipoyl(octanoyl) transferase: lipB.
(4) [Glycine cleavage system H]-N6-octanoyl-L-lysine <=> Dihydrolipoylprotein. [Glycine cleavage system H]-N6-octanoyl-L-lysine + [Fe-S] cluster scaffold protein carrying a [4Fe-4S]2+ cluster + 2 S-Adenosyl-L-methionine + 2 Reduced [2Fe-2S] ferredoxin + 8 H+ <=> Dihydrolipoylprotein + [Fe-S] cluster scaffold protein + 2 Hydrogen sulfide + 4 Fe2+ + 2 L-Methionine + 2 5'-Deoxyadenosine + 2 Oxidized [2Fe-2S] ferredoxin (R12424, EC 2.8.1.8). Catalysed by lipoyl synthase: lipA.

Proline metabolism (module M00972, complete in this genome):
(1) L-Ornithine <=> L-Glutamate 5-semialdehyde. L-Ornithine + 2-Oxoglutarate <=> L-Glutamate 5-semialdehyde + L-Glutamate (R00667, EC 2.6.1.13). Catalysed by ornithine--oxo-acid transaminase: rocD (EXE57_14055).
(2) L-Glutamate 5-semialdehyde <=> (S)-1-Pyrroline-5-carboxylate. L-Glutamate 5-semialdehyde <=> (S)-1-Pyrroline-5-carboxylate + H2O (R03314). Non-enzymatic.
(3) (S)-1-Pyrroline-5-carboxylate <=> L-Proline. L-Proline + NAD+ <=> (S)-1-Pyrroline-5-carboxylate + NADH + H+ (R01248, EC 1.5.1.2). Catalysed by pyrroline-5-carboxylate reductase: proC (EXE57_09805). Alternatively: L-Proline + NADP+ <=> (S)-1-Pyrroline-5-carboxylate + NADPH + H+ (R01251, EC 1.5.1.2). Catalysed by pyrroline-5-carboxylate reductase: proC.
(4) L-Proline <=> (S)-1-Pyrroline-5-carboxylate. L-Proline + Quinone <=> (S)-1-Pyrroline-5-carboxylate + Hydroquinone (R01253, EC 1.5.5.2). Catalysed by proline dehydrogenase: EXE57_09810.

Guanine ribonucleotide degradation, GMP => Urate (module M00959, complete in this genome):
(1) GMP <=> Guanosine. GMP + H2O <=> Guanosine + Orthophosphate (R01227, EC 3.1.3.5). Catalysed by 5'-nucleotidase: EXE57_03585; 5'-nucleotidase: EXE57_05280.
(2) Guanosine <=> Guanine. Guanosine + Orthophosphate <=> Guanine + alpha-D-Ribose 1-phosphate (R02147, EC 2.4.2.1). Catalysed by purine-nucleoside phosphorylase: EXE57_07005; purine-nucleoside phosphorylase: deoD; purine-nucleoside/S-methyl-5'-thioadenosine phosphorylase / adenosine deaminase: pgeF.
(3) Guanine <=> Xanthine. Guanine + H2O <=> Xanthine + Ammonia (R01676, EC 3.5.4.3). Catalysed by guanine deaminase: EXE57_07420.
(4) Xanthine <=> Urate. Reaction R02103 (EXE57_07435, EXE57_07430), as in step 7 of module M00958.

Serine biosynthesis, glycerate-3P => serine (module M00020, complete in this genome):
(1) 3-Phospho-D-glycerate <=> 3-Phosphonooxypyruvate. 3-Phospho-D-glycerate + NAD+ <=> 3-Phosphonooxypyruvate + NADH + H+ (R01513, EC 1.1.1.95). Catalysed by D-3-phosphoglycerate dehydrogenase / 2-oxoglutarate reductase: EXE57_18210.
(2) 3-Phosphonooxypyruvate <=> O-Phospho-L-serine. O-Phospho-L-serine + 2-Oxoglutarate <=> 3-Phosphonooxypyruvate + L-Glutamate (R04173, EC 2.6.1.52). Catalysed by phosphoserine aminotransferase: EXE57_08970.
(3) O-Phospho-L-serine <=> L-Serine. O-Phospho-L-serine + H2O <=> L-Serine + Orthophosphate (R00582, EC 3.1.3.3). Catalysed by phosphoserine phosphatase: serB (EXE57_01510), EXE57_19260.

Proline biosynthesis, glutamate => proline (module M00015, complete in this genome):
(1) L-Glutamate <=> L-Glutamyl 5-phosphate. ATP + L-Glutamate <=> ADP + L-Glutamyl 5-phosphate (R00239, EC 2.7.2.11). Catalysed by glutamate 5-kinase: EXE57_17945.
(2) L-Glutamyl 5-phosphate <=> L-Glutamate 5-semialdehyde. L-Glutamate 5-semialdehyde + Orthophosphate + NADP+ <=> L-Glutamyl 5-phosphate + NADPH + H+ (R03313, EC 1.2.1.41). Catalysed by glutamate-5-semialdehyde dehydrogenase: EXE57_04840.
(3) L-Glutamate 5-semialdehyde <=> (S)-1-Pyrroline-5-carboxylate. L-Glutamate 5-semialdehyde <=> (S)-1-Pyrroline-5-carboxylate + H2O (R03314). Non-enzymatic.
(4) (S)-1-Pyrroline-5-carboxylate <=> L-Proline. Reaction R01251 (proC), as in step 3 of module M00972.

Propanoyl-CoA metabolism, propanoyl-CoA => succinyl-CoA (module M00741, complete in this genome):
(1) Propanoyl-CoA <=> (S)-Methylmalonyl-CoA. ATP + Propanoyl-CoA + HCO3- <=> ADP + Orthophosphate + (S)-Methylmalonyl-CoA (R01859, EC 6.4.1.3). Catalysed by acetyl-CoA/propionyl-CoA/long-chain acyl-CoA carboxylase, biotin carboxylase, biotin carboxyl carrier protein: EXE57_06830; acetyl-CoA/propionyl-CoA carboxylase carboxyl transferase subunit: EXE57_04355; propionyl-CoA/long-chain acyl-CoA carboxylase carboxyl transferase subunit: EXE57_06750; acyl-CoA carboxylase epsilon subunit: EXE57_06755.
(2) (S)-Methylmalonyl-CoA <=> (R)-Methylmalonyl-CoA. (R)-Methylmalonyl-CoA <=> (S)-Methylmalonyl-CoA (R02765, EC 5.1.99.1). Catalysed by methylmalonyl-CoA/ethylmalonyl-CoA epimerase: mce (EXE57_04970).
(3) (R)-Methylmalonyl-CoA <=> Succinyl-CoA (R00833, EC 5.4.99.2). Catalysed by methylmalonyl-CoA mutase: scpA (EXE57_07135), EXE57_07140.

UDP-Glc biosynthesis, Glc => UDP-Glc (module M00549, complete in this genome):
(1) alpha-D-Glucose <=> alpha-D-Glucose 6-phosphate. Reaction R01786 (EXE57_19385, EXE57_19390), as in step 1 of module M00001.
(2) alpha-D-Glucose 6-phosphate <=> D-Glucose 1-phosphate. D-Glucose 1-phosphate <=> alpha-D-Glucose 6-phosphate (R00959, EC 5.4.2.2). Catalysed by phosphoglucomutase: EXE57_13360.
(3) D-Glucose 1-phosphate <=> UDP-glucose. UTP + D-Glucose 1-phosphate <=> Diphosphate + UDP-glucose (R00289, EC 2.7.7.9). Catalysed by UTP--glucose-1-phosphate uridylyltransferase: EXE57_08615.

Betaine biosynthesis, choline => betaine (module M00555, complete in this genome):
(1) Choline <=> Betaine aldehyde. Choline + Acceptor <=> Betaine aldehyde + Reduced acceptor (R01025, EC 1.1.99.1). Catalysed by choline dehydrogenase: betA (EXE57_17395).
(2) Betaine aldehyde <=> Betaine. Betaine aldehyde + NAD+ + H2O <=> Betaine + NADH + 2 H+ (R02565, EC 1.2.1.8). Catalysed by betaine-aldehyde dehydrogenase: EXE57_17390, EXE57_18855. Alternatively: Betaine aldehyde + NADP+ + H2O <=> Betaine + NADPH + 2 H+ (R02566, EC 1.2.1.8). Catalysed by betaine-aldehyde dehydrogenase: EXE57_17390, EXE57_18855.

Pyruvate oxidation, pyruvate => acetyl-CoA (module M00307, complete in this genome):
(1) Pyruvate + Thiamin diphosphate => 2-(alpha-Hydroxyethyl)thiamine diphosphate. Pyruvate + Thiamin diphosphate <=> 2-(alpha-Hydroxyethyl)thiamine diphosphate + CO2 (R00014, EC 1.2.4.1, 2.2.1.6). Catalysed by pyruvate dehydrogenase E1 component: aceE (EXE57_04320); acetolactate synthase I/II/III large subunit: EXE57_18165; acetolactate synthase I/III small subunit: ilvN.
(2) 2-(alpha-Hydroxyethyl)thiamine diphosphate + Enzyme N6-(lipoyl)lysine <=> [Dihydrolipoyllysine-residue acetyltransferase] S-acetyldihydrolipoyllysine + Thiamin diphosphate (R03270, EC 1.2.4.1). Catalysed by pyruvate dehydrogenase E1 component: aceE.
(3) [Dihydrolipoyllysine-residue acetyltransferase] S-acetyldihydrolipoyllysine => Acetyl-CoA + Enzyme N6-(dihydrolipoyl)lysine. Acetyl-CoA + Enzyme N6-(dihydrolipoyl)lysine <=> CoA + [Dihydrolipoyllysine-residue acetyltransferase] S-acetyldihydrolipoyllysine (R02569, EC 2.3.1.12). Catalysed by pyruvate dehydrogenase E2 component (dihydrolipoyllysine-residue acetyltransferase): sucB (EXE57_03695), EXE57_13285.
- Alternative to steps 1-3: Pyruvate <=> Acetyl-CoA. Pyruvate + CoA + NAD+ <=> Acetyl-CoA + CO2 + NADH + H+ (R00209, EC 1.2.1.104). Catalysed by pyruvate dehydrogenase E1 component: aceE; dihydrolipoyl dehydrogenase: lpdA; pyruvate dehydrogenase E2 component (dihydrolipoyllysine-residue acetyltransferase): sucB, EXE57_13285. Alternatively: 2 Reduced ferredoxin + Acetyl-CoA + CO2 + 2 H+ <=> 2 Oxidized ferredoxin + Pyruvate + CoA (R01196, EC 1.2.7.1, 1.2.7.11). Catalysed by pyruvate ferredoxin oxidoreductase alpha subunit: porA (EXE57_05535); pyruvate ferredoxin oxidoreductase beta subunit: EXE57_05540; pyruvate ferredoxin oxidoreductase gamma subunit: EXE57_05530; 2-oxoglutarate/2-oxoacid ferredoxin oxidoreductase subunit alpha: EXE57_09425; 2-oxoglutarate/2-oxoacid ferredoxin oxidoreductase subunit beta: EXE57_09430.
(4) Enzyme N6-(dihydrolipoyl)lysine <=> Enzyme N6-(lipoyl)lysine. Reaction R07618 (lpdA), as in step 6 of module M00009.

GDP-Man biosynthesis, Fru-6P => GDP-Man (module M01000, complete in this genome):
(1) D-Fructose 6-phosphate <=> D-Mannose 6-phosphate. D-Mannose 6-phosphate <=> D-Fructose 6-phosphate (R00772, EC 5.3.1.8). Catalysed by mannose-6-phosphate isomerase: EXE57_14830.
(2) D-Mannose 6-phosphate <=> D-Mannose 1-phosphate (R01818, EC 5.4.2.8). Catalysed by phosphomannomutase: EXE57_06525, EXE57_07035.
(3) D-Mannose 1-phosphate <=> GDP-mannose. GTP + D-Mannose 1-phosphate <=> Diphosphate + GDP-mannose (R00885, EC 2.7.7.13). Catalysed by mannose-1-phosphate guanylyltransferase: EXE57_06570.

UDP-Galf biosynthesis, UDP-Glc => UDP-Galf (module M01004, complete in this genome):
(1) UDP-glucose <=> UDP-alpha-D-galactose (R00291, EC 5.1.3.2). Catalysed by UDP-glucose 4-epimerase: EXE57_09775, galE (EXE57_14900).
(2) UDP-alpha-D-galactose <=> UDP-alpha-D-galactofuranose (R00505, EC 5.4.99.9). Catalysed by UDP-galactopyranose mutase: glf (EXE57_06600).

beta-Oxidation (module M00087, partly present):
(1) Palmitoyl-CoA <=> trans-Hexadec-2-enoyl-CoA. Palmitoyl-CoA + FAD <=> trans-Hexadec-2-enoyl-CoA + FADH2 (R01279, EC 1.3.3.6, 1.3.8.7, 1.3.8.8). Catalysed by acyl-CoA oxidase: EXE57_10035; acyl-CoA dehydrogenase: EXE57_01695, EXE57_03885, EXE57_12745, EXE57_12810; long-chain-acyl-CoA dehydrogenase: EXE57_07405.
(2) trans-Hexadec-2-enoyl-CoA <=> (S)-3-Hydroxyhexadecanoyl-CoA. (S)-3-Hydroxyhexadecanoyl-CoA <=> trans-Hexadec-2-enoyl-CoA + H2O (R04738, EC 4.2.1.17). Catalysed by enoyl-CoA hydratase: EXE57_04865, EXE57_06075; 3-hydroxyacyl-CoA dehydrogenase / enoyl-CoA hydratase / 3-hydroxybutyryl-CoA epimerase: EXE57_12725.
(3) (S)-3-Hydroxyhexadecanoyl-CoA <=> 3-Oxopalmitoyl-CoA. (S)-3-Hydroxyhexadecanoyl-CoA + NAD+ <=> 3-Oxopalmitoyl-CoA + NADH + H+ (R04737, EC 1.1.1.35). Catalysed by 3-hydroxyacyl-CoA dehydrogenase / enoyl-CoA hydratase / 3-hydroxybutyryl-CoA epimerase: EXE57_12725.
(4) 3-Oxopalmitoyl-CoA <=> Tetradecanoyl-CoA + Acetyl-CoA. Reaction R03991. No gene is listed for this step.
(5) Tetradecanoyl-CoA <=> trans-Tetradec-2-enoyl-CoA. Tetradecanoyl-CoA + FAD <=> trans-Tetradec-2-enoyl-CoA + FADH2 (R03990, EC 1.3.3.6, 1.3.8.7, 1.3.8.8). Catalysed by acyl-CoA oxidase: EXE57_10035; acyl-CoA dehydrogenase: EXE57_01695, EXE57_03885, EXE57_12745, EXE57_12810; long-chain-acyl-CoA dehydrogenase: EXE57_07405.
(6) trans-Tetradec-2-enoyl-CoA <=> (S)-3-Hydroxytetradecanoyl-CoA. (S)-3-Hydroxytetradecanoyl-CoA <=> trans-Tetradec-2-enoyl-CoA + H2O (R04740, EC 4.2.1.17). Catalysed by enoyl-CoA hydratase: EXE57_04865, EXE57_06075; 3-hydroxyacyl-CoA dehydrogenase / enoyl-CoA hydratase / 3-hydroxybutyryl-CoA epimerase: EXE57_12725.
(7) (S)-3-Hydroxytetradecanoyl-CoA <=> 3-Oxotetradecanoyl-CoA. (S)-3-Hydroxytetradecanoyl-CoA + NAD+ <=> 3-Oxotetradecanoyl-CoA + NADH (R04739, EC 1.1.1.35). Catalysed by 3-hydroxyacyl-CoA dehydrogenase / enoyl-CoA hydratase / 3-hydroxybutyryl-CoA epimerase: EXE57_12725.
(8) 3-Oxotetradecanoyl-CoA <=> Lauroyl-CoA + Acetyl-CoA. Reaction R03858. No gene is listed for this step.
(9) Lauroyl-CoA <=> 2-trans-Dodecenoyl-CoA. Lauroyl-CoA + FAD <=> 2-trans-Dodecenoyl-CoA + FADH2 (R03857, EC 1.3.3.6, 1.3.8.7, 1.3.8.8). Catalysed by acyl-CoA oxidase: EXE57_10035; acyl-CoA dehydrogenase: EXE57_01695, EXE57_03885, EXE57_12745, EXE57_12810; long-chain-acyl-CoA dehydrogenase: EXE57_07405.
(10) 2-trans-Dodecenoyl-CoA <=> (S)-3-Hydroxydodecanoyl-CoA. (S)-3-Hydroxydodecanoyl-CoA <=> 2-trans-Dodecenoyl-CoA + H2O (R04170, EC 4.2.1.17). Catalysed by enoyl-CoA hydratase: EXE57_04865, EXE57_06075; 3-hydroxyacyl-CoA dehydrogenase / enoyl-CoA hydratase / 3-hydroxybutyryl-CoA epimerase: EXE57_12725.
(11) (S)-3-Hydroxydodecanoyl-CoA <=> 3-Oxododecanoyl-CoA. (S)-3-Hydroxydodecanoyl-CoA + NAD+ <=> 3-Oxododecanoyl-CoA + NADH + H+ (R04741, EC 1.1.1.35). Catalysed by 3-hydroxyacyl-CoA dehydrogenase / enoyl-CoA hydratase / 3-hydroxybutyryl-CoA epimerase: EXE57_12725.
(12) 3-Oxododecanoyl-CoA <=> Decanoyl-CoA + Acetyl-CoA. Reaction R04742. No gene is listed for this step.
(13) Decanoyl-CoA <=> trans-Dec-2-enoyl-CoA. Decanoyl-CoA + FAD <=> trans-Dec-2-enoyl-CoA + FADH2 (R04754, EC 1.3.3.6, 1.3.8.7, 1.3.8.8). Catalysed by acyl-CoA oxidase: EXE57_10035; acyl-CoA dehydrogenase: EXE57_01695, EXE57_03885, EXE57_12745, EXE57_12810; long-chain-acyl-CoA dehydrogenase: EXE57_07405.
(14) trans-Dec-2-enoyl-CoA <=> (S)-Hydroxydecanoyl-CoA. (S)-Hydroxydecanoyl-CoA <=> trans-Dec-2-enoyl-CoA + H2O (R04744, EC 4.2.1.17). Catalysed by enoyl-CoA hydratase: EXE57_04865, EXE57_06075; 3-hydroxyacyl-CoA dehydrogenase / enoyl-CoA hydratase / 3-hydroxybutyryl-CoA epimerase: EXE57_12725.
(15) (S)-Hydroxydecanoyl-CoA <=> 3-Oxodecanoyl-CoA. Reaction R04743. No gene is listed for this step.
(16) 3-Oxodecanoyl-CoA <=> Octanoyl-CoA + Acetyl-CoA. Reaction R03778. No gene is listed for this step.
(17) Octanoyl-CoA <=> trans-Oct-2-enoyl-CoA. Octanoyl-CoA + FAD <=> trans-Oct-2-enoyl-CoA + FADH2 (R03777, EC 1.3.3.6, 1.3.8.7, 1.3.8.8). Catalysed by acyl-CoA oxidase: EXE57_10035; acyl-CoA dehydrogenase: EXE57_01695, EXE57_03885, EXE57_12745, EXE57_12810; long-chain-acyl-CoA dehydrogenase: EXE57_07405.
